861.5 (emmamglass/Bacterial_Pathogens_GENRE_Database): Fructose and mannose metabolism
Organism: Fusobacterium ulcerans
15 reactions and 27 genes.
The model file names no subsystems; reactions are grouped by the subsystem or pathway that their identifiers have in BiGG, VMH, KEGG or MetaCyc, so a group may be only a fragment of its pathway.
The model names genes by KEGG entries, such as ful:C4N20_08390. These are probably homologs, not this organism's own genes.

reaction | equation | compartment | EC | gene rule | PMID
rxn01619_c: rxn01619 | 2-Dehydro-3-deoxy-L-rhamnonate <-> L-Lactaldehyde + Pyruvate | cytosol | 4.1.2.-, 4.1.2.53 | ful:C4N20_08390 | -
rxn31851_c: L-Fuculose-1-Phosphate Lactaldehyde-Lyase | L-Fuculose1-phosphate <-> Glycerone-phosphate + L-Lactaldehyde | cytosol | 4.1.2.17 | ful:C4N20_04740 | -
rxn38459_c: D-Fructose 1-phosphate D-glyceraldehyde-3-phosphate-lyase | D-fructose-1-phosphate <-> D-Glyceraldehyde + Glycerone-phosphate | cytosol | 4.1.2.13 | ful:C4N20_04200 or ful:C4N20_05145 or ful:C4N20_00020 | -
rxn33633_c: Mannose-1-Phosphate Guanylyltransferase | D-Mannose1-phosphate + GTP -> GDP-mannose + PPi | cytosol | 2.7.7.13 | efu:HMPREF0351_11943 or ful:C4N20_11230 or ful:C4N20_04100 or ful:C4N20_10960 | -
rxn38114_c: GDP-D-mannose 4,6-dehydratase | GDP-mannose -> H2O + GDP-4-dehydro-D-rhamnose | cytosol | 4.2.1.47 | ful:C4N20_10940 or ful:C4N20_11205 | -
rxn32399_c: GDP-L-fucose synthase | GDP-4-dehydro-D-rhamnose + NADPH + H+ <-> GDP-L-fucose + NADP | cytosol | 1.1.1.271 | ful:C4N20_10945 | -
rxn02440_c: GDP-6-deoxy-D-mannose:NADP+ 4-oxidoreductase | GDP-D-rhamnose + NADP <-> NADPH + H+ + GDP-4-dehydro-D-rhamnose | cytosol | 1.1.1.187, 1.1.1.281 | ful:C4N20_11210 | -
rxn02438_c: GDP-6-deoxy-D-mannose:NAD+ 4-oxidoreductase | GDP-D-rhamnose + NAD <-> NADH + H+ + GDP-4-dehydro-D-rhamnose | cytosol | 1.1.1.187, 1.1.1.281 | ful:C4N20_11210 | -
rxn06348_c: Protein-N(pai)-phosphohistidine:sugar N(pai)-phosphotransferase | D-Fructose + Protein N-pros-phosphohistidine <-> D-fructose-1-phosphate + Protein histidine | cytosol | 2.7.1.69 | mro:MROS_0370 or pft:JBW_02578 or tit:Thit_2024 or ful:C4N20_01750 or fnu:FN1491 | -
rxn06224_c: Protein-N(pai)-phosphohistidine:sugar N(pai)-phosphotransferase | D-Mannitol + Protein N-pros-phosphohistidine <-> 1-O-phosphonato-D-mannitol + Protein histidine | cytosol | 2.7.1.69 | dat:HRM2_08670 or sll:SLITO_v1c06840 | -
rxn15351_c: Protein-N(pai)-phosphohistidine:sugar N(pai)-phosphotransferase | beta-D-Mannose + Protein N-pros-phosphohistidine <-> D-mannose-6-phosphate + Protein histidine | cytosol | 2.7.1.69 | lzh:D1B17_12095 or lalw:BTM29_03550 | -
rxn32684_c: D-mannose-6-phosphate aldose-ketose-isomerase | D-mannose-6-phosphate <-> 6-O-phosphonato-beta-D-fructofuranose | cytosol | 5.3.1.8 | ful:C4N20_01735 | -
rxn32658_c: ATP:D-fructose 6-phosphotransferase | ATP + D-Fructose <-> ADP + H+ + 6-O-phosphonato-beta-D-fructofuranose | cytosol | 2.7.1.1, 2.7.1.4 | ful:C4N20_04685 | -
rxn08113_c: D-Allose-6-Phosphate Aldose-Ketose-Isomerase | D-Allose 6-phosphate <-> Allulose 6-phosphate | cytosol | 5.3.1.- | ful:C4N20_14870 or pcay:FRD00_24375 | -
rxn14044_c: L-fucose:NAD+ 1-oxidoreductase | L-Fucose + NAD <-> L-Fucono-1,5-lactone + NADH + H+ | cytosol | 1.1.1.122 | pmai:CF386_09425 | -

Genes: ful:C4N20_08390, efu:HMPREF0351_11943, ful:C4N20_11230, ful:C4N20_04100, ful:C4N20_10960, ful:C4N20_10945, ful:C4N20_10940, ful:C4N20_11205, mro:MROS_0370, pft:JBW_02578, tit:Thit_2024, ful:C4N20_01750, fnu:FN1491, ful:C4N20_14870, pcay:FRD00_24375, ful:C4N20_04200, ful:C4N20_05145, ful:C4N20_00020, dat:HRM2_08670, sll:SLITO_v1c06840, ful:C4N20_04685, lzh:D1B17_12095, lalw:BTM29_03550, ful:C4N20_04740, pmai:CF386_09425, ful:C4N20_11210, ful:C4N20_01735